Starch and sucrose metabolism in Synechocystis sp. PCC 6803
Subsystem of iSynCJ816-mmc12 (knicos/GEM-VIS), a genome-scale metabolic model of Synechocystis sp. PCC 6803. It holds 15 reactions and 14 genes.

- H2O + Maltose => 2 D-Glucose in the cytosol. maltose synthetase (EC 3.2.1.20), encoded by sll1676.
- H2O + Maltohexaose => D-Glucose + Maltopentose in the cytosol. maltohexose glycosidase (EC 3.2.1.135), encoded by sll0842.
- Orthophosphate + alpha,alpha''-Trehalose 6-phosphate => beta-D-Glucose 1-phosphate + D-Glucose 6-phosphate in the cytosol. trehalose-6-phosphate glycosidase (EC 2.4.1.216), encoded by slr1841.
- ATP + D-Galactose => ADP + H+ + alpha-D-Galactose 1-phosphate in the cytosol. galactokinase (EC 2.7.1.6), no gene assigned.
- D-Glucose 1-phosphate + H+ + UTP <=> Diphosphate + UDP-glucose in the cytosol. UTP-glucose-1-phosphate uridylyltransferase (EC 2.7.7.9), encoded by slr0306.
- D-Fructose 6-phosphate + UDP-glucose => H+ + Sucrose 6''-phosphate + UDP in the cytosol. sucrose phosphate synthase (EC 2.4.1.14), encoded by sll0045.
- H2O + Sucrose 6''-phosphate => Orthophosphate + Sucrose in the cytosol. sucrose-phosphate phosphatase (EC 3.1.3.24), encoded by slr0953.
- ADP-glucose + sn-Glycerol 3-phosphate => 2-(beta-D-Glucosyl)-sn-glycerol 3-phosphate + ADP + H+ in the cytosol. glucosylglycerol-phosphate synthase (EC 2.4.1.213), encoded by sll1566.
- 2-(beta-D-Glucosyl)-sn-glycerol 3-phosphate + H2O => 2-(beta-D-Glucosyl)-sn-glycerol + Orthophosphate in the cytosol. glucosylglycerol 3-phosphatase (EC 3.1.3.69), encoded by slr0746.
- ATP + D-Glucose 1-phosphate + H+ => ADP-glucose + Diphosphate in the cytosol. glucose-1-phosphate adenylyltransferase (EC 2.7.7.27), encoded by slr1176.
- ADP-glucose => ADP + Amylose + H+ in the cytosol. amylose synthase (EC 2.4.1.21), encoded by sll0945 or sll1393.
- ADP-glucose => ADP + Glycogen + H+ in the cytosol. glycogen synthase (ADPGlc) (EC 2.4.1.21), encoded by sll0945 or sll1393.
- Glycogen => Glycogen molecules in the cytosol. 1,4-alpha-glucan branching enzyme (glycogen -> bglycogen) (EC 2.4.1.18), encoded by sll0158.
- Orthophosphate + Glycogen molecules => D-Glucose 1-phosphate in the cytosol. glycogen phosphorylase (EC 2.4.1.1), encoded by (sll1356) or (slr1367).
- Glycogen + Orthophosphate => D-Glucose 1-phosphate in the cytosol. glycogen phosphorylase (EC 2.4.1.1), encoded by sll1356 or slr1367.